purine ribonucleosides degradation in an organism or community that the file does not name
Subsystem of GCA_014931415.1 (dienerlab/2026_strain_course), a genome-scale metabolic model of an organism or community that the file does not name. It holds 16 reactions and 3 genes.

reaction | equation | compartment | EC | gene rule | PMID
rxn01137_c0: Adenosine aminohydrolase | H2O + H+ + Adenosine -> NH3 + Inosine | cytosol | 3.5.4.4 | CP063121_1_96 | -
rxn01358_c0: inosine:phosphate alpha-D-ribosyltransferase | Phosphate + Inosine <-> Ribose 1-phosphate + HYXN | cytosol | 2.4.2.1 | CP063121_1_675 or CP063121_1_96 | -
rxn01985_c0: Deoxyinosine:orthophosphate ribosyltransferase | Phosphate + Deoxyinosine <-> HYXN + deoxyribose-1-phosphate | cytosol | 2.4.2.1 | CP063121_1_675 or CP063121_1_96 | -
rxn01446_c0: Deoxyguanosine:orthophosphate ribosyltransferase | Phosphate + Deoxyguanosine <-> Guanine + deoxyribose-1-phosphate | cytosol | 2.4.2.1 | CP063121_1_675 or CP063121_1_96 | -
rxn01548_c0: guanosine:phosphate alpha-D-ribosyltransferase | Phosphate + Guanosine <-> Ribose 1-phosphate + Guanine | cytosol | 2.4.2.1 | CP063121_1_675 or CP063121_1_96 | -
rxn00778_c0: D-Ribose 1,5-phosphomutase | Ribose 1-phosphate <-> ribose-5-phosphate | cytosol | 5.4.2.2 | CP063121_1_776 | -
rxn01138_c0: Adenosine:phosphate alpha-D-ribosyltransferase | Phosphate + Adenosine <-> Adenine + Ribose 1-phosphate | cytosol | 2.4.2.1 | CP063121_1_675 or CP063121_1_96 | -
rxn01859_c0: Deoxyadenosine:orthophosphate ribosyltransferase | Phosphate + Deoxyadenosine <-> Adenine + deoxyribose-1-phosphate | cytosol | 2.4.2.1 | CP063121_1_675 or CP063121_1_96 | -
rxn01799_c0: deoxyuridine:orthophosphate 2-deoxy-D-ribosyltransferase | Phosphate + Deoxyuridine <-> Uracil + deoxyribose-1-phosphate | cytosol | 2.4.2.3, 2.4.2.2 | CP063121_1_675 or CP063121_1_96 | -
rxn01986_c0: 2-Deoxy-D-ribose 1-phosphate 1,5-phosphomutase | deoxyribose-1-phosphate <-> deoxyribose-5-phosphate | cytosol | 5.4.2.7 | - | -
rxn01684_c0: purine-nucleoside:phosphate ribosyltransferase | Phosphate + Nebularine <-> Ribose 1-phosphate + Purine | cytosol | 2.4.2.1 | CP063121_1_675 or CP063121_1_96 | -
rxn15115_c0: D-Ribose 1,5-phosphomutase | Ribose 1-phosphate <-> alpha-D-Ribose 5-phosphate | cytosol | 5.4.2.2 | CP063121_1_776 | -
rxn01646_c0: N-Ribosylnicotinamide:orthophosphate ribosyltransferase | Phosphate + N-Ribosylnicotinamide -> H+ + Ribose 1-phosphate + Nicotinamide | cytosol | 2.4.2.1 | CP063121_1_675 or CP063121_1_96 | -
rxn01647_c0: Nicotinate D-ribonucleoside:orthophosphate ribosyltransferase | Phosphate + Nicotinate D-ribonucleoside -> H+ + Ribose 1-phosphate + Niacin | cytosol | 2.4.2.1 | CP063121_1_675 or CP063121_1_96 | -
rxn01649_c0: Xanthosine:orthophosphate ribosyltransferase | Phosphate + Xanthosine -> Ribose 1-phosphate + XAN | cytosol | 2.4.2.1 | CP063121_1_675 or CP063121_1_96 | -
rxn01858_c0: Deoxyadenosine aminohydrolase | H2O + H+ + Deoxyadenosine -> NH3 + Deoxyinosine | cytosol | 3.5.4.4 | CP063121_1_96 | -

Genes: CP063121_1_776, CP063121_1_96, CP063121_1_675